A KEGG organism pathway
Organism: Pteropus vampyrus (Indian flying fox) (Eukaryotes > Animals > Mammals > Chiroptera)
The steps and any description are KEGG's general ones. This genome's genes are matched to them by orthology.

[Interactions and regulation (reference wiring, genes placed by orthology)]
- Key: -> activation, -| inhibition, => induced expression, =| repressed expression, --- binding, -+- dissociation, ..> indirect effect, -/- lost interaction, ... state change.
- DLL4/DLL3/DLL1 -> NOTCH3
- NOTCH3 -> the complex of MAML3/MAML1/MAML2 + RBPJ/RBPJL; the complex of NFKB1 + RELA
- the complex of NFKB1 + RELA => IFNG
- the complex of MAML3/MAML1/MAML2 + RBPJ/RBPJL => TBX21
- IFNG -> IFNGR1/IFNGR2
- IFNGR1/IFNGR2 -> STAT1
- IFNGR1/IFNGR2 --- JAK1/JAK2
- STAT1 => TBX21; IFNG; IL12RB1/IL12RB2
- IL12A/IL12B -> IL12RB1/IL12RB2
- IL12RB1/IL12RB2 -> STAT4
- IL12RB1/IL12RB2 --- JAK2; TYK2
- STAT4 => TBX21; IFNG; IL12RB1/IL12RB2
- CD4 --- LCK
- LCK -> 120610234 [ZAP70]
- 120610234 [ZAP70] -> LAT
- LAT -> PLCG1
- PLCG1 -> D-myo-Inositol 1,4,5-trisphosphate; Diacylglycerol
- Diacylglycerol -> PRKCQ
- PRKCQ -> CHUK/IKBKB/IKBKG (indirect effect)
- CHUK/IKBKB/IKBKG phosphorylates NFKBIB/NFKBIA/NFKBIE
- Calcium cation -> PPP3CA group (PPP3CA, PPP3CC, PPP3CB, PPP3R1, PPP3R2)
- PPP3CA group -> NFATC2/NFATC1/NFATC3 (dephosphorylation)
- NFATC2/NFATC1/NFATC3 => TBX21; IFNG; IL12RB1/IL12RB2; GATA3; IL2RA; 120620155 [IL4R]; IL4; IL2; IL5
- 120597570 [MHC2] group (120597570 [MHC2], 120597603 [MHC2], 120597605 [MHC2], 120597654 [MHC2], 120597655 [MHC2], 120597657 [MHC2], 120597658 [MHC2], 120597659 [MHC2], 120597661 [MHC2], 120597662 [MHC2], 120597678 [MHC2], 120597680 [MHC2]) -> the complex of 120589132 [TRBV] + CD247
- the complex of 120589132 [TRBV] + CD247 --- 120610234 [ZAP70]
- MAPK1/MAPK3 -> FOS (phosphorylation)
- FOS => TBX21; IFNG; IL12RB1/IL12RB2; GATA3; IL2RA; 120620155 [IL4R]; IL4; IL2; IL5
- NFKB1/RELA -+- NFKBIB/NFKBIA/NFKBIE
- NFKB1/RELA => TBX21; IFNG; IL12RB1/IL12RB2; GATA3; IL2RA; 120620155 [IL4R]; IL4; IL2; IL5
- IL2 -> IL2RA/IL2RB/IL2RG
- IL2RA/IL2RB/IL2RG -> 120611099 [STAT5A]/120611100 [STAT5B]
- IL2RA/IL2RB/IL2RG --- JAK1/JAK3
- 120611099 [STAT5A]/120611100 [STAT5B] => GATA3; IL2RA; 120620155 [IL4R]; IL4; IL2
- MAPK13 group (MAPK13, MAPK14, MAPK12, MAPK11) -> JUN (phosphorylation)
- JUN => TBX21; IFNG; IL12RB1/IL12RB2; GATA3; IL2RA; 120620155 [IL4R]; IL4; IL2; IL5
- MAPK10/MAPK8/MAPK9 -> JUN (phosphorylation)
- IL4 -> 120620155 [IL4R]
- 120620155 [IL4R] -> STAT6
- 120620155 [IL4R] --- JAK1/JAK3
- STAT6 => GATA3; IL2RA; 120620155 [IL4R]; IL4; IL2
- GATA3 => GATA3; IL2RA; 120620155 [IL4R]; IL4; IL2; IL5; MAF
- GATA3 -| TBX21
- GATA3 =| IL12RB1/IL12RB2
- TBX21 => IFNG; IL12RB1/IL12RB2
- TBX21 =| GATA3; IL4
- TBX21 --- RUNX3
- JAG1/JAG2 -> NOTCH1/120585122 [NOTCH2]
- NOTCH1/120585122 [NOTCH2] -> the complex of MAML3/MAML1/MAML2 + RBPJ/RBPJL
- the complex of MAML3/MAML1/MAML2 + RBPJ/RBPJL => GATA3; IL4
- MAF => IL2RA; 120620155 [IL4R]; IL4

[Genes]
- PLCG1 (120603668): 1-phosphatidylinositol 4,5-bisphosphate phosphodiesterase gamma-1 isoform X1 [K01116; EC 3.1.4.11]
- NFKB1 (120591230): nuclear factor NF-kappa-B p105 subunit isoform X1 [K02580]
- NFKBIB (120596238): NF-kappa-B inhibitor beta isoform X1 [K02581]
- NOTCH1 (120599821): neurogenic locus notch homolog protein 1 [K02599]
- PPP3CA (120591098): serine/threonine-protein phosphatase 2B catalytic subunit alpha isoform isoform X1 [K04348; EC 3.1.3.16]
- PPP3CC (120606631): LOW QUALITY PROTEIN: serine/threonine-protein phosphatase 2B catalytic subunit gamma isoform [K04348; EC 3.1.3.16]
- PPP3CB (120609542): serine/threonine-protein phosphatase 2B catalytic subunit beta isoform isoform X1 [K04348; EC 3.1.3.16]
- MAPK1 (120606851): mitogen-activated protein kinase 1 isoform X1 [K04371; EC 2.7.11.24]
- MAPK3 (120620121): LOW QUALITY PROTEIN: mitogen-activated protein kinase 3 [K04371; EC 2.7.11.24]
- FOS (120619517): proto-oncogene c-Fos [K04379]
- MAPK10 (120588349): mitogen-activated protein kinase 10 isoform X1 [K04440; EC 2.7.11.24]
- MAPK8 (120609636): mitogen-activated protein kinase 8 isoform X1 [K04440; EC 2.7.11.24]
- MAPK9 (120616614): mitogen-activated protein kinase 9 isoform X1 [K04440; EC 2.7.11.24]
- MAPK13 (120597571): mitogen-activated protein kinase 13 [K04441; EC 2.7.11.24]
- MAPK14 (120597692): mitogen-activated protein kinase 14 isoform X1 [K04441; EC 2.7.11.24]
- MAPK12 (120602825): mitogen-activated protein kinase 12 isoform X1 [K04441; EC 2.7.11.24]
- MAPK11 (120602826): mitogen-activated protein kinase 11 isoform X1 [K04441; EC 2.7.11.24]
- NFATC1 (120583821): nuclear factor of activated T-cells, cytoplasmic 1 isoform X1 [K04446]
- JAK2 (120619063): tyrosine-protein kinase JAK2 [K04447; EC 2.7.10.2]
- JUN (120621837): transcription factor AP-1 [K04448]
- CHUK (120609204): inhibitor of nuclear factor kappa-B kinase subunit alpha isoform X1 [K04467; EC 2.7.11.10]
- IFNG (120604831): interferon gamma [K04687]
- NFKBIA (120620765): NF-kappa-B inhibitor alpha [K04734]
- RELA (120584840): transcription factor p65 [K04735]
- IL12RB1 (120606547): interleukin-12 receptor subunit beta-1 isoform X1 [K05063]
- IL12RB2 (120583199): interleukin-12 receptor subunit beta-2 isoform X1 [K05064]
- IL2RA (120609005): interleukin-2 receptor subunit alpha [K05068]
- IL2RB (120614851): LOW QUALITY PROTEIN: interleukin-2 receptor subunit beta [K05069]
- IL2RG (120585387): cytokine receptor common subunit gamma [K05070]
- 120620155: interleukin 4 receptor [K05071]
- IFNGR1 (120615773): interferon gamma receptor 1 isoform X1 [K05132]
- IFNGR2 (120598794): interferon gamma receptor 2 isoform X1 [K05133]
- IL12A (120598918): interleukin-12 subunit alpha [K05406]
- IL12B (120614142): interleukin-12 subunit beta [K05425]
- IL5 (120616515): interleukin-5 [K05428]
- IL2 (120616276): interleukin-2 [K05429]
- IL4 (120616686): interleukin-4 [K05430]
- LCK (120581990): tyrosine-protein kinase Lck isoform X1 [K05856; EC 2.7.10.2]
- NFKBIE (120596185): NF-kappa-B inhibitor epsilon [K05872]
- DLL4 (120587162): delta [K06051]
- DLL3 (120596025): delta [K06051]
- DLL1 (120618125): delta [K06051]
- JAG1 (120611906): protein jagged-1 isoform X1 [K06052]
- RBPJ (120591185): recombining binding protein suppressor of hairless isoform X1 [K06053]
- RBPJL (120603717): recombining binding protein suppressor of hairless-like protein [K06053]
- MAML3 (120613222): mastermind-like protein 3 isoform X1 [K06061]
- MAML1 (120616624): mastermind-like protein 1 isoform X1 [K06061]
- MAML2 (120618100): mastermind-like protein 2 [K06061]
- PPP3R1 (120594548): calcineurin subunit B type 1 [K06268]
- PPP3R2 (120596960): calcineurin subunit B type 2 [K06268]
- CD3D (120622049): T-cell surface glycoprotein CD3 delta chain [K06450]
- CD3E (120622048): T-cell surface glycoprotein CD3 epsilon chain [K06451]
- CD3G (120622052): T-cell surface glycoprotein CD3 gamma chain [K06452]
- CD247 (120617704): T-cell surface glycoprotein CD3 zeta chain [K06453]
- CD4 (120611664): T-cell surface glycoprotein CD4 [K06454]
- 120597570: HLA class II histocompatibility antigen, DR alpha chain [K06752]
- 120597603: HLA class II histocompatibility antigen, DP beta 1 chain-like [K06752]
- 120597605: HLA class II histocompatibility antigen, DO beta chain [K06752]
- 120597654: HLA class II histocompatibility antigen, DO alpha chain isoform X1 [K06752]
- 120597655: HLA class II histocompatibility antigen, DQ beta 1 chain-like isoform X1 [K06752]
- 120597657: HLA class II histocompatibility antigen, DM alpha chain isoform X1 [K06752]
- 120597658: HLA class II histocompatibility antigen, DM beta chain [K06752]
- 120597659: boLa class II histocompatibility antigen, DQB*0101 beta chain-like isoform X1 [K06752]
- 120597661: HLA class II histocompatibility antigen, DQ alpha 2 chain-like [K06752]
- 120597662: HLA class II histocompatibility antigen, DO beta chain-like [K06752]
- 120597678: LOW QUALITY PROTEIN: DLA class II histocompatibility antigen, DR-1 beta chain-like [K06752]
- 120597680: HLA class II histocompatibility antigen, DQ alpha 2 chain-like [K06752]
- IKBKB (120595665): inhibitor of nuclear factor kappa-B kinase subunit beta isoform X1 [K07209; EC 2.7.11.10]
- IKBKG (120605919): NF-kappa-B essential modulator isoform X1 [K07210]
- 120610234: tyrosine-protein kinase ZAP-70 [K07360; EC 2.7.10.2]
- LAT (120620147): linker for activation of T-cells family member 1 [K07362]
- MAF (120622776): transcription factor Maf [K09035]
- RUNX3 (120596036): runt-related transcription factor 3 [K09279]
- TBX21 (120611231): T-box protein 21 [K10166]
- 120589132: T-cell receptor beta chain V region [K10785]
- JAK1 (120583126): tyrosine-protein kinase JAK1 [K11217; EC 2.7.10.2]
- JAK3 (120606540): tyrosine-protein kinase JAK3 isoform X1 [K11218; EC 2.7.10.2]
- TYK2 (120610872): non-receptor tyrosine-protein kinase TYK2 [K11219; EC 2.7.10.2]
- STAT1 (120587473): signal transducer and activator of transcription 1-alpha/beta [K11220]
- STAT4 (120587476): signal transducer and activator of transcription 4 isoform X1 [K11222]
- 120611099: signal transducer and activator of transcription 5A [K11223]
- 120611100: signal transducer and activator of transcription 5B [K11224]
- STAT6 (120604938): signal transducer and activator of transcription 6 isoform X1 [K11225]
- NFATC2 (120603824): nuclear factor of activated T-cells, cytoplasmic 2 isoform X1 [K17332]
- NFATC3 (120593904): nuclear factor of activated T-cells, cytoplasmic 3 isoform X1 [K17333]
- GATA3 (120609022): GATA-binding protein 3 [K17895]
- PRKCQ (120609009): protein kinase C theta type [K18052; EC 2.7.11.13]
- 120585122: Notch 2 [K20994]
- NOTCH3 (120606474): neurogenic locus notch homolog protein 3 [K20995]
- JAG2 (120613983): jagged-2 [K21635]

Name of this pathway: Th1 and Th2 cell differentiation - Pteropus vampyrus (Indian flying fox)
KEGG pathway pgig04658
Class: Organismal Systems > Immune system
